One subsystem of Model Exported from COBRA Toolbox (emilpaulitz/PCM), a genome-scale metabolic model of an organism or community that the file does not name: 4 reactions.

1. L-serine hydro-lyase (adding homocysteine; L-cystathionine-forming), EC 4.2.1.22
   Homocysteine + Serine + 0.447474 prot_standard => H2O, water + Cystathionine  (chloroplast)
   Rhea 10112, 10113; KEGG R01290; MetaNetX MNXR97019
   Note: Evidence and GPR from Uniprot or BRENDA

2. L-serine hydro-lyase (adding homocysteine; L-cystathionine-forming) (reversible), EC 4.2.1.22
   H2O, water + Cystathionine + 0.447474 prot_standard => Homocysteine + Serine  (chloroplast)
   Rhea 10112, 10113; KEGG R01290; MetaNetX MNXR97019
   Note: Evidence and GPR from Uniprot or BRENDA

3. O-succinyl-L-homoserine succinate-lyase (adding cysteine) (reversible), EC 2.5.1.48
   Succinate + Cystathionine + 0.447474 prot_standard => Cysteine + O-Succinyl-L-homoserine  (chloroplast)
   Rhea 20397, 20398; KEGG R03260; MetaNetX MNXR104380
   Note: Imported from aragem model, gpr from Uniprot

4. O-succinyl-L-homoserine succinate-lyase (adding cysteine), EC 2.5.1.48
   Cysteine + O-Succinyl-L-homoserine + 0.447474 prot_standard => Succinate + Cystathionine  (chloroplast)
   Rhea 20397, 20398; KEGG R03260; MetaNetX MNXR104380
   Note: Imported from aragem model, gpr from Uniprot

Subsystem: MetaCyc:homocysteine and cysteine interconversion